D-Alanine metabolism in Hyphomonas polymorpha PS728
Subsystem of 1280954.3 (emmamglass/ProbioticsAndWomensHealth), a genome-scale metabolic model of Hyphomonas polymorpha PS728. It holds 4 reactions and 6 genes.
The model file names no subsystems; reactions are grouped by the subsystem or pathway that their identifiers have in BiGG, VMH, KEGG or MetaCyc, so a group may be only a fragment of its pathway.
Gene identifiers with a prefix, such as hne:HNE_2417, appear to be sequence matches in KEGG and can belong to other species.

- L-Alanine <-> D-Alanine in the cytosol. ALAR (EC 5.1.1.1), encoded by hne:HNE_2417 or hne:HNE_0725.
- D-Alanine + 2-Oxoglutarate <-> Pyruvate + D-Glutamate in the cytosol. D-Alanine Aminotransferase (EC 2.6.1.21), encoded by hne:HNE_3117 or shum:STHU_25910.
- (Ribitol phosphate)n + ATP + D-Alanine <-> O-D-Alanyl-poly(ribitol phosphate) + PPi + AMP + H+ in the cytosol. D-Alanine:poly(ribitol phosphate) ligase (AMP-forming) (EC 6.1.1.13), encoded by ajs:Ajs_3075.
- ATP + 2 D-Alanine -> ADP + Phosphate + H+ + Ala-Ala in the cytosol. ALAALAr (EC 6.3.2.4), encoded by hne:HNE_0393.